Saccharomyces cerevisiae S288c (NBISweden/workshop_omics_integration): Complex Alcohol Metabolism
Organism: Saccharomyces cerevisiae S288C
27 reactions and 18 genes.

1. 3 Isopropylmalate 3 methyltransferase (3IPM3MT)
   3-Carboxy-2-hydroxy-4-methylpentanoate + S-Adenosyl-L-methionine → 3 isopropylmalate methyl ester + S-Adenosyl-L-homocysteine  (cytosol)
   Genes: TMT1

2. 3 Methyl 2 oxobutanoate decarboxylase (3MOBDC), EC 4.1.1.72
   3-Methyl-2-oxobutanoate + H+ → 2 methylpropanal + CO2  (cytosol)
   Genes: PDC1 or PDC5 or (PDC6 and PDC6)

3. Aldehyde dehydrogenase  isobutyl alcohol  NAD (ALCD23xi), EC 1.1.1.1
   2 methylpropanal + H+ + NADH → Isobutyl alcohol + NAD+  (cytosol)
   Genes: ADH1 or ADH5 or ADH4 or SFA1 or ADH2

4. Alcohol Acetyltransferase  isobutyl alcohol (OHACT4)
   Acetyl-CoA + Isobutyl alcohol → CoA + Isobutyl acetate  (cytosol)
   Genes: ATF1 or ATF2

5. Isobutyl acetate hydrolyzing esterase (ACHLE2), EC 3.1
   H2O + Isobutyl acetate → Acetate + H+ + Isobutyl alcohol  (cytosol)
   Genes: IAH1

6. Aldehyde dehydrogenase  isobutyl alcohol  NADP (ALCD23yi), EC 1.1.1, 1.1.1.1, 1.1.1.21
   2 methylpropanal + H+ + NADPH → Isobutyl alcohol + NADP+  (cytosol)
   Genes: CSG2 or ADH6

7. 3 Methyl 2 oxopentanoate decarboxylase (3MOPDC), EC 4.1.1.72
   (S)-3-Methyl-2-oxopentanoate + H+ → 2 methylbutyraldehyde + CO2  (cytosol)
   Genes: PDC6 or THI3 or PDC1 or PDC5 or ARO10

8. Aldehyde dehydrogenase  2 methylbutanol  NAD (ALCD22xi), EC 1.1.1.1, 1.1.1.2
   2 methylbutyraldehyde + H+ + NADH → 2 methyl 1 butanol + NAD+  (cytosol)
   Genes: ADH4 or ADH2 or ADH5 or SFA1 or ADH1

9. Alcohol Acetyltransferase  2 methylbutanol (OHACT3)
   2 methyl 1 butanol + Acetyl-CoA → 2 methylbutyl acetate + CoA  (cytosol)
   Genes: ATF1 or ATF2

10. Aldehyde dehydrogenase  2 methylbutanol  NADP (ALCD22yi), EC 1.1.1.2, 1.1.1.21
   2 methylbutyraldehyde + H+ + NADPH → 2 methyl 1 butanol + NADP+  (cytosol)
   Genes: ADH6 or YPR1 or CSG2

11. 4 Methyl 2 oxopentanoate decarboxylase (4MOPDC), EC 4.1.1.1
   4-Methyl-2-oxopentanoate + H+ → 3 Methylbutanal + CO2  (cytosol)
   Genes: THI3 or ARO10

12. Aldehyde dehydrogenase  isoamyl alcohol  NAD (ALCD24xi), EC 1.1.1.1, 1.1.1.265
   3 Methylbutanal + H+ + NADH → Isoamyl alcohol + NAD+  (cytosol)
   Genes: ADH1 or ADH4 or SFA1 or ADH2 or ADH5

13. Alcohol Acetyltransferase  isoamyl alcohol (OHACT2), EC 2.3.1.84
   Acetyl-CoA + Isoamyl alcohol → CoA + Isoamyl acetate  (cytosol)
   Genes: ATF1 or ATF2

14. Isoamyl acetate hydrolyzing esterase (ACHLE1), EC 3.1
   H2O + Isoamyl acetate → Acetate + H+ + Isoamyl alcohol  (cytosol)
   Genes: IAH1

15. Aldehyde dehydrogenase  isoamyl alcohol  NADP (ALCD24yi), EC 1.1.1.265
   3 Methylbutanal + H+ + NADPH → Isoamyl alcohol + NADP+  (cytosol)
   Genes: ADH6 or CSG2

16. Aldehyde dehydrogenase  2 methylbutanol  NAD   mitochondrial (ALCD22xim), EC 1.1.1.1, 1.1.1.2
   2 methylbutyraldehyde + H+ + NADH → 2 methyl 1 butanol + NAD+  (mitochondria)
   Genes: ADH3

17. Aldehyde dehydrogenase  isobutyl alcohol  NAD   mitochondrial (ALCD23xim), EC 1.1.1.1
   2 methylpropanal + H+ + NADH → Isobutyl alcohol + NAD+  (mitochondria)
   Genes: ADH3

18. Aldehyde dehydrogenase  isoamyl alcohol  NAD   mitochondrial (ALCD24xim), EC 1.1.1.1, 1.1.1.265
   3 Methylbutanal + H+ + NADH → Isoamyl alcohol + NAD+  (mitochondria)
   Genes: ADH3

19. Aldehyde dehydrogenase  2 phenylethanol  NAD   mitochondrial (ALCD25xim), EC 1.1.1.1, 1.1.1.90
   H+ + NADH + Phenylacetaldehyde → 2 phenylethanol + NAD+  (mitochondria)
   Genes: ADH3

20. Aldehyde dehydrogenase  tryptophol  NAD (ALCD26xi), EC 1.1.1.190
   H+ + Indole 3 acetaldehyde + NADH → Indole 3 ethanol + NAD+  (cytosol)
   Genes: ADH5 or SFA1 or ADH4 or ADH2 or ADH1

21. Aldehyde dehydrogenase  tryptophol  NAD   mitochondrial (ALCD26xim), EC 1.1.1.190
   H+ + Indole 3 acetaldehyde + NADH → Indole 3 ethanol + NAD+  (mitochondria)
   Genes: ADH3

22. Phenylpyruvate decarboxylase (PPYRDC), EC 4.1.1.-, 4.1.1.43
   H+ + Phenylpyruvate → CO2 + Phenylacetaldehyde  (cytosol)
   Genes: PDC6 or PDC1 or PDC5 or ARO10

23. Aldehyde dehydrogenase  2 phenylethanol  NAD (ALCD25xi), EC 1.1.1.1, 1.1.1.90
   H+ + NADH + Phenylacetaldehyde → 2 phenylethanol + NAD+  (cytosol)
   Genes: ADH1 or ADH2 or ADH4 or SFA1 or ADH5

24. Alcohol Acetyltransferase  Phenylethanol alcohol (OHACT5), EC 2.3.1.224
   2 phenylethanol + Acetyl-CoA → CoA + Phenethyl acetate  (cytosol)
   Genes: ATF1 or ATF2

25. Aldehyde dehydrogenase  2 phenylethanol  NADP (ALCD25yi), EC 1.1.1, 1.1.1.21
   H+ + NADPH + Phenylacetaldehyde → 2 phenylethanol + NADP+  (cytosol)
   Genes: ADH6 or CSG2

26. Ethyl acetate hydrolyzing esterase (ACHLE3)
   Acetic ester + H2O → Acetate + Ethanol + H+  (cytosol)
   Genes: IAH1

27. Alcohol Acetyltransferase  ethanol (OHACT1)
   Acetyl-CoA + Ethanol → Acetic ester + CoA  (cytosol)
   Genes: ATF1 or ATF2